Cardiolipin Biosynthesis CL(22:5(4Z,7Z,10Z,13Z,16Z)/22:6(4Z,7Z,10Z,13Z,16Z,19Z)/18:1(9Z)/22:5(7Z,10Z,13Z,16Z,19Z)) (SMP0287592)

Organism: Homo sapiens
Category: Metabolite Pathway / Metabolic

Summary:
Cardiolipin (CL) is an important component of the inner mitochondrial membrane where it constitutes about 20% of the total lipid composition. It is essential for the optimal function of numerous enzymes that are involved in mitochondrial energy metabolism (Wikipedia). Cardiolipin biosynthesis occurs mainly in the mitochondria, but there also exists an alternative synthesis route for CDP-diacylglycerol that takes place in the endoplasmic reticulum. This second route may supplement this pathway. All membrane-localized enzymes are coloured dark green in the image. First, dihydroxyacetone phosphate (or glycerone phosphate) from glycolysis is used by the cytosolic enzyme glycerol-3-phosphate dehydrogenase [NAD(+)] to synthesize sn-glycerol 3-phosphate. Second, the mitochondrial outer membrane enzyme glycerol-3-phosphate acyltransferase esterifies an acyl-group to the sn-1 position of sn-glycerol 3-phosphate to form 1-acyl-sn-glycerol 3-phosphate (lysophosphatidic acid or LPA). Third, the enzyme 1-acyl-sn-glycerol-3-phosphate acyltransferase converts LPA into phosphatidic acid (PA or 1,2-diacyl-sn-glycerol 3-phosphate) by esterifying an acyl-group to the sn-2 position of the glycerol backbone. PA is then transferred to the inner mitochondrial membrane to continue cardiolipin synthesis. Fourth, magnesium-dependent phosphatidate cytidylyltransferase catalyzes the conversion of PA into CDP-diacylglycerol. Fifth, CDP-diacylglycerol--glycerol-3-phosphate 3-phosphatidyltransferase synthesizes phosphatidylglycerophosphate (PGP). Sixth, phosphatidylglycerophosphatase and protein-tyrosine phosphatase dephosphorylates PGP to form phosphatidylglycerol (PG). Last, cardiolipin synthase catalyzes the synthesis of cardiolipin by transferring a phosphatidyl group from a second CDP-diacylglycerol to PG. It requires a divalent metal cation cofactor.

Reactions among these elements:
1. Dihydroxyacetone phosphate + NADH => Glycerol 3-phosphate + NAD; enzyme: Glycerol-3-phosphate dehydrogenase [NAD(+)], cytoplasmic (GPD1)
2. Osbondoyl-CoA + Glycerol 3-phosphate => Coenzyme A + LysoPA(22:5(4Z,7Z,10Z,13Z,16Z)/0:0); enzyme: Glycerol-3-phosphate acyltransferase (GPAM)
3. LysoPA(22:5(4Z,7Z,10Z,13Z,16Z)/0:0) + Docosahexaenoyl-CoA => PA(22:5(4Z,7Z,10Z,13Z,16Z)/22:6(4Z,7Z,10Z,13Z,16Z,19Z)) + Coenzyme A; enzyme: 1-Acyl-sn-glycerol-3-phosphate acyltransferase epsilon (AGPAT5)
4. Cytidine triphosphate + PA(22:5(4Z,7Z,10Z,13Z,16Z)/22:6(4Z,7Z,10Z,13Z,16Z,19Z)) => Pyrophosphate + CDP-DG(22:5(4Z,7Z,10Z,13Z,16Z)/22:6(4Z,7Z,10Z,13Z,16Z,19Z)); enzyme: Phosphatidate cytidylyltransferase 2 (CDS2)
5. CDP-DG(22:5(4Z,7Z,10Z,13Z,16Z)/22:6(4Z,7Z,10Z,13Z,16Z,19Z)) + Glycerol 3-phosphate => PGP(22:5(4Z,7Z,10Z,13Z,16Z)/22:6(4Z,7Z,10Z,13Z,16Z,19Z)) + Cytidine monophosphate; enzyme: CDP-diacylglycerol--glycerol-3-phosphate 3-phosphatidyltransferase, mitochondrial (PGS1)

Proteins:
Glycerol-3-phosphate dehydrogenase [NAD(+)], cytoplasmic (GPD1, P21695); 1-Acyl-sn-glycerol-3-phosphate acyltransferase epsilon (AGPAT5, Q9NUQ2); Phosphatidate cytidylyltransferase 2 (CDS2, O95674); CDP-diacylglycerol--glycerol-3-phosphate 3-phosphatidyltransferase, mitochondrial (PGS1, Q32NB8); Phosphatidylglycerophosphatase and protein-tyrosine phosphatase 1 (PTPMT1, Q8WUK0); Cardiolipin synthase (CRLS1, Q9UJA2); Glycerol-3-phosphate acyltransferase

Genes in the diagram:
GPAM

Metabolites:
CDP-DG(18:1(9Z)/22:5(7Z,10Z,13Z,16Z,19Z)); CDP-DG(22:5(4Z,7Z,10Z,13Z,16Z)/22:6(4Z,7Z,10Z,13Z,16Z,19Z)); Coenzyme A; Cytidine monophosphate; Cytidine triphosphate; Dihydroxyacetone phosphate; Docosahexaenoyl-CoA; Glycerol 3-phosphate; Hydrogen Ion; LysoPA(22:5(4Z,7Z,10Z,13Z,16Z)/0:0); NAD; NADH; Osbondoyl-CoA; PA(22:5(4Z,7Z,10Z,13Z,16Z)/22:6(4Z,7Z,10Z,13Z,16Z,19Z)); PG(16:0/16:0); PGP(22:5(4Z,7Z,10Z,13Z,16Z)/22:6(4Z,7Z,10Z,13Z,16Z,19Z)); Phosphate; Pyrophosphate; Water

References:
PMID 16678169, PMID 21173190, PMID 22409430, PMID 16460752, PMID 24549054, PMID 7772607, PMID 14702039, PMID 17974005